A KEGG organism pathway
Organism: Porphyromonas asaccharolytica (Prokaryotes > Bacteria > Bacteroidota > Porphyromonas) (part 1 of 4)
The steps and any description are KEGG's general ones. This genome's genes are matched to them by orthology.

[Reaction sequence 1]
Step 1: Acetyl-[acyl-carrier protein] + Malonyl-[acyl-carrier protein] <=> Acetoacetyl-[acp]. Acetyl-[acyl-carrier protein] + Malonyl-[acyl-carrier protein] <=> Acetoacetyl-[acp] + CO2 + Acyl-carrier protein (R04355, EC 2.3.1.179). Catalysed by 3-oxoacyl-[acyl-carrier-protein] synthase II: Poras_0302.
Step 2: Acetoacetyl-[acp] <=> (3R)-3-Hydroxybutanoyl-[acyl-carrier protein]. (3R)-3-Hydroxybutanoyl-[acyl-carrier protein] + NADP+ <=> Acetoacetyl-[acp] + NADPH + H+ (R04533, EC 1.1.1.100). Catalysed by 3-oxoacyl-[acyl-carrier protein] reductase: Poras_1696.
Step 3: (3R)-3-Hydroxybutanoyl-[acyl-carrier protein] <=> But-2-enoyl-[acyl-carrier protein]. (3R)-3-Hydroxybutanoyl-[acyl-carrier protein] <=> But-2-enoyl-[acyl-carrier protein] + H2O (R04428, EC 4.2.1.59). Catalysed by UDP-3-O-[3-hydroxymyristoyl] N-acetylglucosamine deacetylase / 3-hydroxyacyl-[acyl-carrier-protein] dehydratase: Poras_0394.
Step 4: But-2-enoyl-[acyl-carrier protein] <=> Butyryl-[acp]. Butyryl-[acp] + NAD+ <=> But-2-enoyl-[acyl-carrier protein] + NADH + H+ (R04429, EC 1.3.1.9). Catalysed by enoyl-[acyl-carrier protein] reductase II: Poras_1300.
Step 5: Butyryl-[acp] + Malonyl-[acyl-carrier protein] <=> 3-Oxohexanoyl-[acp]. Butyryl-[acp] + Malonyl-[acyl-carrier protein] <=> 3-Oxohexanoyl-[acp] + CO2 + Acyl-carrier protein (R04952, EC 2.3.1.179). Catalysed by 3-oxoacyl-[acyl-carrier-protein] synthase II: Poras_0302.
Step 6: 3-Oxohexanoyl-[acp] <=> (3R)-3-Hydroxyhexanoyl-[acyl-carrier protein]. (3R)-3-Hydroxyhexanoyl-[acyl-carrier protein] + NADP+ <=> 3-Oxohexanoyl-[acp] + NADPH + H+ (R04953, EC 1.1.1.100). Catalysed by 3-oxoacyl-[acyl-carrier protein] reductase: Poras_1696.
Step 7: (3R)-3-Hydroxyhexanoyl-[acyl-carrier protein] <=> trans-Hex-2-enoyl-[acp]. (3R)-3-Hydroxyhexanoyl-[acyl-carrier protein] <=> trans-Hex-2-enoyl-[acp] + H2O (R04954, EC 4.2.1.59). Catalysed by UDP-3-O-[3-hydroxymyristoyl] N-acetylglucosamine deacetylase / 3-hydroxyacyl-[acyl-carrier-protein] dehydratase: Poras_0394.
Step 8: trans-Hex-2-enoyl-[acp] <=> Hexanoyl-[acp]. Hexanoyl-[acp] + NAD+ <=> trans-Hex-2-enoyl-[acp] + NADH + H+ (R04955, EC 1.3.1.9). Catalysed by enoyl-[acyl-carrier protein] reductase II: Poras_1300.
Step 9: Hexanoyl-[acp] + Malonyl-[acyl-carrier protein] <=> 3-Oxooctanoyl-[acp]. Hexanoyl-[acp] + Malonyl-[acyl-carrier protein] <=> 3-Oxooctanoyl-[acp] + CO2 + Acyl-carrier protein (R04957, EC 2.3.1.179). Catalysed by 3-oxoacyl-[acyl-carrier-protein] synthase II: Poras_0302.
Step 10: 3-Oxooctanoyl-[acp] <=> (3R)-3-Hydroxyoctanoyl-[acyl-carrier protein]. (3R)-3-Hydroxyoctanoyl-[acyl-carrier protein] + NADP+ <=> 3-Oxooctanoyl-[acp] + NADPH + H+ (R04536, EC 1.1.1.100). Catalysed by 3-oxoacyl-[acyl-carrier protein] reductase: Poras_1696.
Step 11: (3R)-3-Hydroxyoctanoyl-[acyl-carrier protein] <=> trans-Oct-2-enoyl-[acp]. (3R)-3-Hydroxyoctanoyl-[acyl-carrier protein] <=> trans-Oct-2-enoyl-[acp] + H2O (R04537, EC 4.2.1.59). Catalysed by UDP-3-O-[3-hydroxymyristoyl] N-acetylglucosamine deacetylase / 3-hydroxyacyl-[acyl-carrier-protein] dehydratase: Poras_0394.
Step 12: trans-Oct-2-enoyl-[acp] <=> Octanoyl-[acp]. Octanoyl-[acp] + NAD+ <=> trans-Oct-2-enoyl-[acp] + NADH + H+ (R04958, EC 1.3.1.9). Catalysed by enoyl-[acyl-carrier protein] reductase II: Poras_1300.
Step 13: Octanoyl-[acp] + Malonyl-[acyl-carrier protein] <=> 3-Oxodecanoyl-[acp]. Octanoyl-[acp] + Malonyl-[acyl-carrier protein] <=> 3-Oxodecanoyl-[acp] + CO2 + Acyl-carrier protein (R04960, EC 2.3.1.179). Catalysed by 3-oxoacyl-[acyl-carrier-protein] synthase II: Poras_0302.
Step 14: 3-Oxodecanoyl-[acp] <=> (3R)-3-Hydroxydecanoyl-[acyl-carrier protein]. (3R)-3-Hydroxydecanoyl-[acyl-carrier protein] + NADP+ <=> 3-Oxodecanoyl-[acp] + NADPH (R04534, EC 1.1.1.100). Catalysed by 3-oxoacyl-[acyl-carrier protein] reductase: Poras_1696.
Step 15: (3R)-3-Hydroxydecanoyl-[acyl-carrier protein] <=> trans-Dec-2-enoyl-[acp]. (3R)-3-Hydroxydecanoyl-[acyl-carrier protein] <=> trans-Dec-2-enoyl-[acp] + H2O (R04535, EC 4.2.1.59). Catalysed by UDP-3-O-[3-hydroxymyristoyl] N-acetylglucosamine deacetylase / 3-hydroxyacyl-[acyl-carrier-protein] dehydratase: Poras_0394.
Step 16: trans-Dec-2-enoyl-[acp] <=> Decanoyl-[acp]. Decanoyl-[acp] + NAD+ <=> trans-Dec-2-enoyl-[acp] + NADH + H+ (R04961, EC 1.3.1.9). Catalysed by enoyl-[acyl-carrier protein] reductase II: Poras_1300.
Step 17: Decanoyl-[acp] + Malonyl-[acyl-carrier protein] <=> 3-Oxododecanoyl-[acp]. Decanoyl-[acp] + Malonyl-[acyl-carrier protein] <=> 3-Oxododecanoyl-[acp] + CO2 + Acyl-carrier protein (R04963, EC 2.3.1.179). Catalysed by 3-oxoacyl-[acyl-carrier-protein] synthase II: Poras_0302.
Step 18: 3-Oxododecanoyl-[acp] <=> (3R)-3-Hydroxydodecanoyl-[acyl-carrier protein]. (3R)-3-Hydroxydodecanoyl-[acyl-carrier protein] + NADP+ <=> 3-Oxododecanoyl-[acp] + NADPH + H+ (R04964, EC 1.1.1.100). Catalysed by 3-oxoacyl-[acyl-carrier protein] reductase: Poras_1696.
Step 19: (3R)-3-Hydroxydodecanoyl-[acyl-carrier protein] <=> trans-Dodec-2-enoyl-[acp]. (3R)-3-Hydroxydodecanoyl-[acyl-carrier protein] <=> trans-Dodec-2-enoyl-[acp] + H2O (R04965, EC 4.2.1.59). Catalysed by UDP-3-O-[3-hydroxymyristoyl] N-acetylglucosamine deacetylase / 3-hydroxyacyl-[acyl-carrier-protein] dehydratase: Poras_0394.
Step 20: trans-Dodec-2-enoyl-[acp] <=> Dodecanoyl-[acyl-carrier protein]. Dodecanoyl-[acyl-carrier protein] + NAD+ <=> trans-Dodec-2-enoyl-[acp] + NADH + H+ (R04724, EC 1.3.1.9). Catalysed by enoyl-[acyl-carrier protein] reductase II: Poras_1300.
Step 21: Dodecanoyl-[acyl-carrier protein] + Malonyl-[acyl-carrier protein] <=> 3-Oxotetradecanoyl-[acp]. Dodecanoyl-[acyl-carrier protein] + Malonyl-[acyl-carrier protein] <=> 3-Oxotetradecanoyl-[acp] + CO2 + Acyl-carrier protein (R04726, EC 2.3.1.179). Catalysed by 3-oxoacyl-[acyl-carrier-protein] synthase II: Poras_0302.
Step 22: 3-Oxotetradecanoyl-[acp] <=> (3R)-3-Hydroxytetradecanoyl-[acyl-carrier protein]. (3R)-3-Hydroxytetradecanoyl-[acyl-carrier protein] + NADP+ <=> 3-Oxotetradecanoyl-[acp] + NADPH + H+ (R04566, EC 1.1.1.100). Catalysed by 3-oxoacyl-[acyl-carrier protein] reductase: Poras_1696.
Step 23: (3R)-3-Hydroxytetradecanoyl-[acyl-carrier protein] <=> trans-Tetradec-2-enoyl-[acp]. (3R)-3-Hydroxytetradecanoyl-[acyl-carrier protein] <=> trans-Tetradec-2-enoyl-[acp] + H2O (R04568, EC 4.2.1.59). Catalysed by UDP-3-O-[3-hydroxymyristoyl] N-acetylglucosamine deacetylase / 3-hydroxyacyl-[acyl-carrier-protein] dehydratase: Poras_0394.
Step 24: trans-Tetradec-2-enoyl-[acp] <=> Tetradecanoyl-[acp]. Tetradecanoyl-[acp] + NAD+ <=> trans-Tetradec-2-enoyl-[acp] + NADH + H+ (R04966, EC 1.3.1.9). Catalysed by enoyl-[acyl-carrier protein] reductase II: Poras_1300.
Step 25: Tetradecanoyl-[acp] + Malonyl-[acyl-carrier protein] <=> 3-Oxohexadecanoyl-[acp]. Tetradecanoyl-[acp] + Malonyl-[acyl-carrier protein] <=> 3-Oxohexadecanoyl-[acp] + CO2 + Acyl-carrier protein (R04968, EC 2.3.1.179). Catalysed by 3-oxoacyl-[acyl-carrier-protein] synthase II: Poras_0302.
Step 26: 3-Oxohexadecanoyl-[acp] <=> (3R)-3-Hydroxypalmitoyl-[acyl-carrier protein]. (3R)-3-Hydroxypalmitoyl-[acyl-carrier protein] + NADP+ <=> 3-Oxohexadecanoyl-[acp] + NADPH + H+ (R04543, EC 1.1.1.100). Catalysed by 3-oxoacyl-[acyl-carrier protein] reductase: Poras_1696.
Step 27: (3R)-3-Hydroxypalmitoyl-[acyl-carrier protein] <=> trans-Hexadec-2-enoyl-[acp]. (3R)-3-Hydroxypalmitoyl-[acyl-carrier protein] <=> trans-Hexadec-2-enoyl-[acp] + H2O (R04544, EC 4.2.1.59). Catalysed by UDP-3-O-[3-hydroxymyristoyl] N-acetylglucosamine deacetylase / 3-hydroxyacyl-[acyl-carrier-protein] dehydratase: Poras_0394.
Step 28: trans-Hexadec-2-enoyl-[acp] <=> Hexadecanoyl-[acp]. Hexadecanoyl-[acp] + NAD+ <=> trans-Hexadec-2-enoyl-[acp] + NADH + H+ (R04969, EC 1.3.1.9). Catalysed by enoyl-[acyl-carrier protein] reductase II: Poras_1300.

[Reaction sequence 2 (genes listed for only part of it)]
Step 1: GTP <=> Formamidopyrimidine nucleoside triphosphate. GTP + H2O <=> Formamidopyrimidine nucleoside triphosphate (R00428, EC 3.5.4.16). Catalysed by GTP cyclohydrolase IA: Poras_1138.
Step 2: Formamidopyrimidine nucleoside triphosphate <=> 2,5-Diaminopyrimidine nucleoside triphosphate. Formamidopyrimidine nucleoside triphosphate + H2O <=> 2,5-Diaminopyrimidine nucleoside triphosphate + Formate (R05046, EC 3.5.4.16). Catalysed by GTP cyclohydrolase IA: Poras_1138.
Step 3: 2,5-Diaminopyrimidine nucleoside triphosphate <=> 2,5-Diamino-6-(5'-triphosphoryl-3',4'-trihydroxy-2'-oxopentyl)-amino-4-oxopyrimidine (R05048, EC 3.5.4.16). Catalysed by GTP cyclohydrolase IA: Poras_1138.
Step 4: 2,5-Diamino-6-(5'-triphosphoryl-3',4'-trihydroxy-2'-oxopentyl)-amino-4-oxopyrimidine <=> 7,8-Dihydroneopterin 3'-triphosphate. 7,8-Dihydroneopterin 3'-triphosphate + H2O <=> 2,5-Diamino-6-(5'-triphosphoryl-3',4'-trihydroxy-2'-oxopentyl)-amino-4-oxopyrimidine (R04639, EC 3.5.4.16). Catalysed by GTP cyclohydrolase IA: Poras_1138.
Step 5: 7,8-Dihydroneopterin 3'-triphosphate <=> Dihydroneopterin phosphate. Reaction R04638. No gene is listed for this step.
Step 6: Dihydroneopterin phosphate <=> 7,8-Dihydroneopterin. Reaction R04621. No gene is listed for this step.
  Alternative to steps 5-6: 7,8-Dihydroneopterin 3'-triphosphate <=> 7,8-Dihydroneopterin. 7,8-Dihydroneopterin 3'-triphosphate + 3 H2O <=> 7,8-Dihydroneopterin + 3 Orthophosphate (R04620, EC 3.1.3.1). Catalysed by alkaline phosphatase: Poras_1701.
Step 7: 7,8-Dihydroneopterin <=> 6-(Hydroxymethyl)-7,8-dihydropterin. 7,8-Dihydroneopterin <=> Glycolaldehyde + 6-(Hydroxymethyl)-7,8-dihydropterin (R03504, EC 4.1.2.25). Catalysed by 7,8-dihydroneopterin aldolase/epimerase/oxygenase: Poras_0057.
Step 8: 6-(Hydroxymethyl)-7,8-dihydropterin <=> 6-Hydroxymethyl-7,8-dihydropterin diphosphate. ATP + 6-(Hydroxymethyl)-7,8-dihydropterin <=> AMP + 6-Hydroxymethyl-7,8-dihydropterin diphosphate (R03503, EC 2.7.6.3). Catalysed by 2-amino-4-hydroxy-6-hydroxymethyldihydropteridine diphosphokinase: Poras_0931, Poras_1642.
Step 9: From the product of step 7: 6-(Hydroxymethyl)-7,8-dihydropterin <=> Dihydropteroate. 6-(Hydroxymethyl)-7,8-dihydropterin + 4-Aminobenzoate <=> Dihydropteroate + H2O (R03066, EC 2.5.1.15). Catalysed by dihydropteroate synthase: Poras_0635.
Step 10: From the product of step 8: 6-Hydroxymethyl-7,8-dihydropterin diphosphate <=> Dihydropteroate. 6-Hydroxymethyl-7,8-dihydropterin diphosphate + 4-Aminobenzoate <=> Diphosphate + Dihydropteroate (R03067, EC 2.5.1.15). Catalysed by dihydropteroate synthase: Poras_0635.
Step 11: Dihydropteroate <=> Dihydrofolate. ATP + Dihydropteroate + L-Glutamate <=> ADP + Orthophosphate + Dihydrofolate (R02237, EC 6.3.2.12, 6.3.2.17). Catalysed by dihydrofolate synthase / folylpolyglutamate synthase: Poras_1564.
Step 12: Dihydrofolate <=> Tetrahydrofolate. Tetrahydrofolate + NAD+ <=> Dihydrofolate + NADH + H+ (R00936, EC 1.5.1.3). Catalysed by dihydrofolate reductase: Poras_0766. Alternatively: Tetrahydrofolate + NADP+ <=> Dihydrofolate + NADPH + H+ (R00939, EC 1.5.1.3). Catalysed by dihydrofolate reductase: Poras_0766.

[Reaction sequence 3]
Step 1: Cob(II)yrinate a,c diamide <=> Adenosyl cobyrinate a,c diamide. 2 ATP + 2 Cob(II)yrinate a,c diamide + [Reduced NADPH---hemoprotein reductase] <=> 2 Triphosphate + 2 Adenosyl cobyrinate a,c diamide + [Oxidized NADPH---hemoprotein reductase] (R12184, EC 2.5.1.17). Catalysed by cob(I)alamin adenosyltransferase: Poras_0403; cob(I)alamin adenosyltransferase: Poras_0156.
Step 2: Adenosyl cobyrinate a,c diamide <=> Adenosyl cobyrinate hexaamide. Adenosyl cobyrinate a,c diamide + 4 L-Glutamine + 4 ATP + 4 H2O <=> Adenosyl cobyrinate hexaamide + 4 L-Glutamate + 4 Orthophosphate + 4 ADP (R05225, EC 6.3.5.10). Catalysed by adenosylcobyric acid synthase: Poras_0195.
Step 3: Adenosyl cobyrinate hexaamide <=> Adenosyl cobinamide. ATP + Adenosyl cobyrinate hexaamide + (R)-1-Aminopropan-2-ol <=> ADP + Orthophosphate + Adenosyl cobinamide (R07302, EC 6.3.1.10). Catalysed by adenosylcobinamide-phosphate synthase: Poras_0197.
Step 4: Adenosyl cobinamide <=> Adenosyl cobinamide phosphate. Adenosyl cobinamide + ATP <=> Adenosyl cobinamide phosphate + ADP (R05221, EC 2.7.1.156). Catalysed by adenosylcobinamide kinase / adenosylcobinamide-phosphate guanylyltransferase: Poras_0191. Alternatively: Adenosyl cobinamide + GTP <=> Adenosyl cobinamide phosphate + GDP (R06558, EC 2.7.1.156). Catalysed by adenosylcobinamide kinase / adenosylcobinamide-phosphate guanylyltransferase: Poras_0191.
  Alternative to steps 3-4: Adenosyl cobyrinate hexaamide <=> Adenosyl cobinamide phosphate. Adenosyl cobyrinate hexaamide + D-1-Aminopropan-2-ol O-phosphate + ATP <=> Adenosyl cobinamide phosphate + ADP + Orthophosphate (R06529, EC 6.3.1.10). Catalysed by adenosylcobinamide-phosphate synthase: Poras_0197.
Step 5: Adenosyl cobinamide phosphate <=> Adenosine-GDP-cobinamide. Adenosyl cobinamide phosphate + GTP <=> Adenosine-GDP-cobinamide + Diphosphate (R05222, EC 2.7.7.62). Catalysed by adenosylcobinamide kinase / adenosylcobinamide-phosphate guanylyltransferase: Poras_0191.
Step 6: New starting compound: Dimethylbenzimidazole <=> N1-(5-Phospho-alpha-D-ribosyl)-5,6-dimethylbenzimidazole. Nicotinate D-ribonucleotide + Dimethylbenzimidazole <=> Nicotinate + N1-(5-Phospho-alpha-D-ribosyl)-5,6-dimethylbenzimidazole + H+ (R04148, EC 2.4.2.21). Catalysed by nicotinate-nucleotide--dimethylbenzimidazole phosphoribosyltransferase: Poras_0192.
Step 7: N1-(5-Phospho-alpha-D-ribosyl)-5,6-dimethylbenzimidazole <=> alpha-Ribazole. N1-(5-Phospho-alpha-D-ribosyl)-5,6-dimethylbenzimidazole + H2O <=> alpha-Ribazole + Orthophosphate (R04594, EC 3.1.3.73). Catalysed by alpha-ribazole phosphatase: Poras_0194, Poras_1508.
Step 8: Adenosine-GDP-cobinamide + alpha-Ribazole <=> Cobamide coenzyme. Cobamide coenzyme + GMP <=> Adenosine-GDP-cobinamide + alpha-Ribazole (R05223, EC 2.7.8.26). Catalysed by adenosylcobinamide-GDP ribazoletransferase: Poras_0193.

[Reaction sequence 4]
Step 1: GTP <=> 2,5-Diamino-6-(5-phospho-D-ribosylamino)pyrimidin-4(3H)-one. GTP + 4 H2O <=> Formate + 2,5-Diamino-6-(5-phospho-D-ribosylamino)pyrimidin-4(3H)-one + 2 Orthophosphate (R00425, EC 3.5.4.25). Catalysed by 3,4-dihydroxy 2-butanone 4-phosphate synthase / GTP cyclohydrolase II: Poras_1601.
Step 2: 2,5-Diamino-6-(5-phospho-D-ribosylamino)pyrimidin-4(3H)-one <=> 5-Amino-6-(5'-phosphoribosylamino)uracil. 2,5-Diamino-6-(5-phospho-D-ribosylamino)pyrimidin-4(3H)-one + H2O <=> 5-Amino-6-(5'-phosphoribosylamino)uracil + Ammonia (R03459, EC 3.5.4.26). Catalysed by diaminohydroxyphosphoribosylaminopyrimidine deaminase / 5-amino-6-(5-phosphoribosylamino)uracil reductase: Poras_0227.
Step 3: 5-Amino-6-(5'-phosphoribosylamino)uracil <=> 5-Amino-6-(5'-phospho-D-ribitylamino)uracil. 5-Amino-6-(5'-phospho-D-ribitylamino)uracil + NADP+ <=> 5-Amino-6-(5'-phosphoribosylamino)uracil + NADPH + H+ (R03458, EC 1.1.1.193). Catalysed by diaminohydroxyphosphoribosylaminopyrimidine deaminase / 5-amino-6-(5-phosphoribosylamino)uracil reductase: Poras_0227.
Step 4: 5-Amino-6-(5'-phospho-D-ribitylamino)uracil <=> 5-Amino-6-(1-D-ribitylamino)uracil. 5-Amino-6-(5'-phospho-D-ribitylamino)uracil + H2O <=> 5-Amino-6-(1-D-ribitylamino)uracil + Orthophosphate (R07280, EC 3.1.3.104). Catalysed by 5-amino-6-(5-phospho-D-ribitylamino)uracil phosphatase: Poras_0375.
Step 5: New starting compound: D-Ribulose 5-phosphate <=> L-3,4-Dihydroxybutan-2-one 4-phosphate. D-Ribulose 5-phosphate <=> L-3,4-Dihydroxybutan-2-one 4-phosphate + Formate (R07281, EC 4.1.99.12). Catalysed by 3,4-dihydroxy 2-butanone 4-phosphate synthase: Poras_1121; 3,4-dihydroxy 2-butanone 4-phosphate synthase / GTP cyclohydrolase II: Poras_1601.
Step 6: 5-Amino-6-(1-D-ribitylamino)uracil + L-3,4-Dihydroxybutan-2-one 4-phosphate <=> 6,7-Dimethyl-8-(D-ribityl)lumazine. 5-Amino-6-(1-D-ribitylamino)uracil + L-3,4-Dihydroxybutan-2-one 4-phosphate <=> 6,7-Dimethyl-8-(D-ribityl)lumazine + 2 H2O + Orthophosphate (R04457, EC 2.5.1.78). Catalysed by 6,7-dimethyl-8-ribityllumazine synthase: Poras_0038.
Step 7: 6,7-Dimethyl-8-(D-ribityl)lumazine <=> Riboflavin. 2 6,7-Dimethyl-8-(D-ribityl)lumazine <=> Riboflavin + 5-Amino-6-(1-D-ribitylamino)uracil (R00066, EC 2.5.1.9). Catalysed by riboflavin synthase: Poras_0842.
Step 8: Riboflavin <=> FMN. ATP + Riboflavin <=> ADP + FMN (R00549, EC 2.7.1.26). Catalysed by riboflavin kinase / FMN adenylyltransferase: Poras_1417.
Step 9: FMN <=> FAD. ATP + FMN <=> Diphosphate + FAD (R00161, EC 2.7.7.2). Catalysed by riboflavin kinase / FMN adenylyltransferase: Poras_1417.

[Reaction sequence 5]
Step 1: Oxaloacetate <=> Phosphoenolpyruvate. ATP + Oxaloacetate <=> ADP + Phosphoenolpyruvate + CO2 (R00341, EC 4.1.1.49). Catalysed by phosphoenolpyruvate carboxykinase (ATP): Poras_0944.
Step 2: Phosphoenolpyruvate <=> 2-Phospho-D-glycerate. 2-Phospho-D-glycerate <=> Phosphoenolpyruvate + H2O (R00658, EC 4.2.1.11). Catalysed by enolase 1/2/3: Poras_0336.
Step 3: 2-Phospho-D-glycerate <=> 3-Phospho-D-glycerate (R01518, EC 5.4.2.11). Catalysed by 2,3-bisphosphoglycerate-dependent phosphoglycerate mutase: Poras_1363.
Step 4: 3-Phospho-D-glycerate <=> 3-Phospho-D-glyceroyl phosphate. ATP + 3-Phospho-D-glycerate <=> ADP + 3-Phospho-D-glyceroyl phosphate (R01512, EC 2.7.2.3). Catalysed by phosphoglycerate kinase: Poras_1332.
Step 5: 3-Phospho-D-glyceroyl phosphate <=> D-Glyceraldehyde 3-phosphate. D-Glyceraldehyde 3-phosphate + Orthophosphate + NAD+ <=> 3-Phospho-D-glyceroyl phosphate + NADH + H+ (R01061, EC 1.2.1.12). Catalysed by glyceraldehyde 3-phosphate dehydrogenase (phosphorylating): Poras_0426.
Step 6: D-Glyceraldehyde 3-phosphate <=> Glycerone phosphate (R01015, EC 5.3.1.1). Catalysed by triosephosphate isomerase (TIM): Poras_1140.
Step 7: Glycerone phosphate + D-Glyceraldehyde 3-phosphate <=> D-Fructose 1,6-bisphosphate. D-Fructose 1,6-bisphosphate <=> Glycerone phosphate + D-Glyceraldehyde 3-phosphate (R01068, EC 4.1.2.13). Catalysed by fructose-bisphosphate aldolase, class I: Poras_1181.
Step 8: D-Fructose 1,6-bisphosphate <=> D-Fructose 6-phosphate. D-Fructose 1,6-bisphosphate + H2O <=> D-Fructose 6-phosphate + Orthophosphate (R00762, EC 3.1.3.11). Catalysed by fructose-1,6-bisphosphatase III: Poras_1705.

[Reaction sequence 6]
Step 1: GTP <=> Formamidopyrimidine nucleoside triphosphate. Reaction R00428 (Poras_1138), as in step 1 of reaction sequence 2.
Step 2: Formamidopyrimidine nucleoside triphosphate <=> 2,5-Diaminopyrimidine nucleoside triphosphate. Reaction R05046 (Poras_1138), as in step 2 of reaction sequence 2.
Step 3: 2,5-Diaminopyrimidine nucleoside triphosphate <=> 2,5-Diamino-6-(5'-triphosphoryl-3',4'-trihydroxy-2'-oxopentyl)-amino-4-oxopyrimidine. Reaction R05048 (Poras_1138), as in step 3 of reaction sequence 2.
Step 4: 2,5-Diamino-6-(5'-triphosphoryl-3',4'-trihydroxy-2'-oxopentyl)-amino-4-oxopyrimidine <=> 7,8-Dihydroneopterin 3'-triphosphate. Reaction R04639 (Poras_1138), as in step 4 of reaction sequence 2.
Step 5: 7,8-Dihydroneopterin 3'-triphosphate <=> 6-Carboxy-5,6,7,8-tetrahydropterin. 7,8-Dihydroneopterin 3'-triphosphate + H2O <=> 6-Carboxy-5,6,7,8-tetrahydropterin + Acetaldehyde + Triphosphate (R09959, EC 4.1.2.50). Catalysed by 6-pyruvoyltetrahydropterin/6-carboxytetrahydropterin synthase: Poras_1677.
Step 6: 6-Carboxy-5,6,7,8-tetrahydropterin <=> 7-Carboxy-7-carbaguanine. 6-Carboxy-5,6,7,8-tetrahydropterin <=> 7-Carboxy-7-carbaguanine + Ammonia (R10002, EC 4.3.99.3). Catalysed by 7-carboxy-7-deazaguanine synthase: Poras_1678.
Step 7: 7-Carboxy-7-carbaguanine <=> 7-Cyano-7-carbaguanine. 2 ATP + Ammonia + 7-Carboxy-7-carbaguanine <=> 2 AMP + 2 Diphosphate + 7-Cyano-7-carbaguanine (R09978, EC 6.3.4.20). Catalysed by 7-cyano-7-deazaguanine synthase: Poras_0147.
Step 8: 7-Cyano-7-carbaguanine <=> 7-Aminomethyl-7-carbaguanine. 7-Aminomethyl-7-carbaguanine + 2 NADP+ <=> 7-Cyano-7-carbaguanine + 2 NADPH + 2 H+ (R07605, EC 1.7.1.13). Catalysed by 7-cyano-7-deazaguanine reductase: Poras_1328.

[Reaction sequence 7]
Step 1: L-Glutamine <=> Carbamoyl phosphate. 2 ATP + L-Glutamine + HCO3- + H2O <=> 2 ADP + Orthophosphate + L-Glutamate + Carbamoyl phosphate (R00575, EC 6.3.5.5). Catalysed by carbamoyl-phosphate synthase large subunit: Poras_1090; carbamoyl-phosphate synthase small subunit: Poras_1091.
Step 2: Carbamoyl phosphate <=> N-Carbamoyl-L-aspartate. Carbamoyl phosphate + L-Aspartate <=> Orthophosphate + N-Carbamoyl-L-aspartate (R01397, EC 2.1.3.2). Catalysed by aspartate carbamoyltransferase catalytic subunit: Poras_1496; aspartate carbamoyltransferase regulatory subunit: Poras_1495.
Step 3: N-Carbamoyl-L-aspartate <=> (S)-Dihydroorotate. (S)-Dihydroorotate + H2O <=> N-Carbamoyl-L-aspartate (R01993, EC 3.5.2.3). Catalysed by dihydroorotase: Poras_0122.
Step 4: (S)-Dihydroorotate <=> Orotate. (S)-Dihydroorotate + Fumarate <=> Orotate + Succinate (R01867, EC 1.3.98.1). Catalysed by dihydroorotate dehydrogenase (fumarate): Poras_0063. Alternatively: (S)-Dihydroorotate + NAD+ <=> Orotate + H+ + NADH (R01869, EC 1.3.1.14). Catalysed by dihydroorotate dehydrogenase electron transfer subunit: Poras_1297; dihydroorotate dehydrogenase (NAD+) catalytic subunit: Poras_1298.
Step 5: Orotate + 5-Phospho-alpha-D-ribose 1-diphosphate <=> Orotidine 5'-phosphate. Orotidine 5'-phosphate + Diphosphate <=> Orotate + 5-Phospho-alpha-D-ribose 1-diphosphate (R01870, EC 2.4.2.10). Catalysed by orotate phosphoribosyltransferase: Poras_0530.
Step 6: Orotidine 5'-phosphate <=> UMP. Orotidine 5'-phosphate <=> UMP + CO2 (R00965, EC 4.1.1.23). Catalysed by orotidine-5'-phosphate decarboxylase: Poras_0392.

[Reaction sequence 8]
Step 1: L-Valine <=> 3-Methyl-2-oxobutanoic acid. L-Valine + 2-Oxoglutarate <=> 3-Methyl-2-oxobutanoic acid + L-Glutamate (R01214, EC 2.6.1.42). Catalysed by branched-chain amino acid aminotransferase: Poras_0417.
Step 2: 3-Methyl-2-oxobutanoic acid <=> 2-Dehydropantoate. 5,10-Methylenetetrahydrofolate + 3-Methyl-2-oxobutanoic acid + H2O <=> Tetrahydrofolate + 2-Dehydropantoate (R01226, EC 2.1.2.11). Catalysed by 3-methyl-2-oxobutanoate hydroxymethyltransferase: Poras_0978.
Step 3: 2-Dehydropantoate <=> (R)-Pantoate. (R)-Pantoate + NADP+ <=> 2-Dehydropantoate + NADPH + H+ (R02472, EC 1.1.1.169). Catalysed by 2-dehydropantoate 2-reductase: Poras_1361.
Step 4: New starting compound: L-Aspartate <=> beta-Alanine. L-Aspartate <=> beta-Alanine + CO2 (R00489, EC 4.1.1.11). Catalysed by aspartate 1-decarboxylase: Poras_0185.
Step 5: (R)-Pantoate + beta-Alanine <=> Pantothenate. ATP + (R)-Pantoate + beta-Alanine <=> AMP + Diphosphate + Pantothenate (R02473, EC 6.3.2.1). Catalysed by pantoate--beta-alanine ligase: Poras_1593.

[Reaction sequence 9]
Step 1: D-Fructose 6-phosphate + D-Glyceraldehyde 3-phosphate <=> D-Erythrose 4-phosphate + D-Xylulose 5-phosphate (R01067, EC 2.2.1.1). Catalysed by transketolase: Poras_0253.
Step 2: D-Erythrose 4-phosphate + D-Fructose 6-phosphate <=> Sedoheptulose 7-phosphate + D-Glyceraldehyde 3-phosphate. Sedoheptulose 7-phosphate + D-Glyceraldehyde 3-phosphate <=> D-Erythrose 4-phosphate + D-Fructose 6-phosphate (R08575, EC 2.2.1.2). Catalysed by transaldolase: Poras_0507.
Step 3: Sedoheptulose 7-phosphate + D-Glyceraldehyde 3-phosphate <=> D-Ribose 5-phosphate + D-Xylulose 5-phosphate (R01641, EC 2.2.1.1). Catalysed by transketolase: Poras_0253.
Step 4: D-Xylulose 5-phosphate <=> D-Ribulose 5-phosphate. D-Ribulose 5-phosphate <=> D-Xylulose 5-phosphate (R01529, EC 5.1.3.1). Catalysed by ribulose-phosphate 3-epimerase: Poras_1683.
Step 5: D-Ribulose 5-phosphate <=> D-Ribose 5-phosphate. D-Ribose 5-phosphate <=> D-Ribulose 5-phosphate (R01056, EC 5.3.1.6). Catalysed by ribose 5-phosphate isomerase B: Poras_1243.

[Reaction sequence 10]
Step 1: Pantothenate <=> D-4'-Phosphopantothenate. ATP + Pantothenate <=> ADP + D-4'-Phosphopantothenate (R03018, EC 2.7.1.33). Catalysed by type III pantothenate kinase: Poras_1627.
Step 2: D-4'-Phosphopantothenate <=> (R)-4'-Phosphopantothenoyl-L-cysteine. CTP + D-4'-Phosphopantothenate + L-Cysteine <=> CMP + Diphosphate + (R)-4'-Phosphopantothenoyl-L-cysteine (R04231, EC 6.3.2.5). Catalysed by phosphopantothenoylcysteine decarboxylase / phosphopantothenate---cysteine ligase: Poras_0539.
Step 3: (R)-4'-Phosphopantothenoyl-L-cysteine <=> Pantetheine 4'-phosphate. (R)-4'-Phosphopantothenoyl-L-cysteine <=> Pantetheine 4'-phosphate + CO2 (R03269, EC 4.1.1.36). Catalysed by phosphopantothenoylcysteine decarboxylase / phosphopantothenate---cysteine ligase: Poras_0539.
Step 4: Pantetheine 4'-phosphate <=> Dephospho-CoA. ATP + Pantetheine 4'-phosphate <=> Diphosphate + Dephospho-CoA (R03035, EC 2.7.7.3). Catalysed by pantetheine-phosphate adenylyltransferase: Poras_1500.
Step 5: Dephospho-CoA <=> CoA. ATP + Dephospho-CoA <=> ADP + CoA (R00130, EC 2.7.1.24). Catalysed by dephospho-CoA kinase: Poras_0548.

[Reaction sequence 11]
Step 1: Pimeloyl-[acyl-carrier protein] <=> 8-Amino-7-oxononanoate. Pimeloyl-[acyl-carrier protein] + L-Alanine <=> 8-Amino-7-oxononanoate + Acyl-carrier protein + CO2 (R10124, EC 2.3.1.47). Catalysed by 8-amino-7-oxononanoate synthase: Poras_0761.
Step 2: New starting compound: Pimeloyl-CoA <=> 8-Amino-7-oxononanoate. Pimeloyl-CoA + L-Alanine <=> 8-Amino-7-oxononanoate + CoA + CO2 (R03210, EC 2.3.1.47). Catalysed by 8-amino-7-oxononanoate synthase: Poras_0761.
Step 3: 8-Amino-7-oxononanoate <=> 7,8-Diaminononanoate. S-Adenosyl-L-methionine + 8-Amino-7-oxononanoate <=> S-Adenosyl-4-methylthio-2-oxobutanoate + 7,8-Diaminononanoate (R03231, EC 2.6.1.62). Catalysed by adenosylmethionine---8-amino-7-oxononanoate aminotransferase: Poras_0213.
Step 4: 7,8-Diaminononanoate <=> Dethiobiotin. ATP + 7,8-Diaminononanoate + CO2 <=> ADP + Orthophosphate + Dethiobiotin (R03182, EC 6.3.3.3). Catalysed by dethiobiotin synthetase: Poras_1123.
Step 5: Dethiobiotin <=> Biotin. Dethiobiotin + Sulfur donor + 2 S-Adenosyl-L-methionine + 2 e- + 2 H+ <=> Biotin + 2 L-Methionine + 2 5'-Deoxyadenosine (R01078, EC 2.8.1.6). Catalysed by biotin synthase: Poras_0212, Poras_0730.

[Reaction sequence 12]
Step 1: Tetrahydrofolate <=> 5,10-Methylenetetrahydrofolate. 5,10-Methylenetetrahydrofolate + Glycine + H2O <=> Tetrahydrofolate + L-Serine (R00945, EC 2.1.2.1). Catalysed by glycine hydroxymethyltransferase: Poras_1721.
Step 2: 5,10-Methylenetetrahydrofolate <=> 5,10-Methenyltetrahydrofolate. 5,10-Methylenetetrahydrofolate + NADP+ <=> 5,10-Methenyltetrahydrofolate + NADPH (R01220, EC 1.5.1.5). Catalysed by methylenetetrahydrofolate dehydrogenase (NADP+) / methenyltetrahydrofolate cyclohydrolase: Poras_0315.
Step 3: 5,10-Methenyltetrahydrofolate <=> 10-Formyltetrahydrofolate. 5,10-Methenyltetrahydrofolate + H2O <=> 10-Formyltetrahydrofolate + H+ (R01655, EC 3.5.4.9). Catalysed by methylenetetrahydrofolate dehydrogenase (NADP+) / methenyltetrahydrofolate cyclohydrolase: Poras_0315; methenyltetrahydrofolate cyclohydrolase: Poras_1350.
Step 4: 10-Formyltetrahydrofolate <=> Tetrahydrofolate. Tetrahydrofolate + Formate + ATP <=> ADP + Orthophosphate + 10-Formyltetrahydrofolate (R00943, EC 6.3.4.3). Catalysed by formate--tetrahydrofolate ligase: Poras_1405.

[Reaction sequence 13 (genes listed for only part of it)]
Step 1: L-Histidine <=> Urocanate. L-Histidine <=> Urocanate + Ammonia (R01168, EC 4.3.1.3). Catalysed by histidine ammonia-lyase: Poras_1349.
Step 2: Urocanate <=> 4-Imidazolone-5-propanoate. 4-Imidazolone-5-propanoate <=> Urocanate + H2O (R02914, EC 4.2.1.49). Catalysed by urocanate hydratase: Poras_0630.
Step 3: 4-Imidazolone-5-propanoate <=> N-Formimino-L-glutamate. 4-Imidazolone-5-propanoate + H2O <=> N-Formimino-L-glutamate (R02288, EC 3.5.2.7). Catalysed by imidazolonepropionase: Poras_1351.
Step 4: N-Formimino-L-glutamate <=> N-Formyl-L-glutamate. Reaction R02286. No gene is listed for this step.
Step 5: N-Formyl-L-glutamate <=> L-Glutamate. Reaction R00525. No gene is listed for this step.
  Alternative to steps 4-5: N-Formimino-L-glutamate <=> L-Glutamate. 5-Formiminotetrahydrofolate + L-Glutamate <=> Tetrahydrofolate + N-Formimino-L-glutamate (R02287, EC 2.1.2.5). Catalysed by glutamate formiminotransferase / 5-formyltetrahydrofolate cyclo-ligase: Poras_1353.

[Reaction sequence 14]
Step 1: Glycine + Lipoylprotein <=> [Protein]-S8-aminomethyldihydrolipoyllysine + CO2 (R03425, EC 1.4.4.2). Catalysed by glycine cleavage system P protein (glycine dehydrogenase): Poras_0831.
Step 2: [Protein]-S8-aminomethyldihydrolipoyllysine + Tetrahydrofolate <=> Dihydrolipoylprotein + 5,10-Methylenetetrahydrofolate + Ammonia (R04125, EC 2.1.2.10). Catalysed by glycine cleavage system T protein (aminomethyltransferase): Poras_1228.
Step 3: Dihydrolipoylprotein <=> Lipoylprotein. Dihydrolipoylprotein + NAD+ <=> Lipoylprotein + NADH + H+ (R03815, EC 1.8.1.4). Catalysed by dihydrolipoyl dehydrogenase: Poras_1362.
Step 4: From the substrate of step 2: Glycine + Tetrahydrofolate <=> Ammonia + 5,10-Methylenetetrahydrofolate. Glycine + Tetrahydrofolate + NAD+ <=> 5,10-Methylenetetrahydrofolate + Ammonia + CO2 + NADH + H+ (R01221, EC 1.4.1.27). Catalysed by glycine cleavage system P protein (glycine dehydrogenase): Poras_0831; dihydrolipoyl dehydrogenase: Poras_1362; glycine cleavage system T protein (aminomethyltransferase): Poras_1228; glycine cleavage system H protein: Poras_1410.

[Reaction sequence 15 (genes listed for only part of it)]
Step 1: Pyruvate + Thiamin diphosphate => 2-(alpha-Hydroxyethyl)thiamine diphosphate. Reaction R00014. No gene is listed for this step.
Step 2: 2-(alpha-Hydroxyethyl)thiamine diphosphate + Enzyme N6-(lipoyl)lysine => [Dihydrolipoyllysine-residue acetyltransferase] S-acetyldihydrolipoyllysine + Thiamin diphosphate. Reaction R03270. No gene is listed for this step.
Step 3: [Dihydrolipoyllysine-residue acetyltransferase] S-acetyldihydrolipoyllysine => Acetyl-CoA + Enzyme N6-(dihydrolipoyl)lysine. Reaction R02569. No gene is listed for this step.
  Alternative to steps 1-3: Pyruvate <=> Acetyl-CoA. Pyruvate + CoA + NAD+ <=> Acetyl-CoA + CO2 + NADH + H+ (R00209, EC 1.2.1.104). Catalysed by dihydrolipoyl dehydrogenase: Poras_1362. Alternatively: 2 Reduced ferredoxin + Acetyl-CoA + CO2 + 2 H+ <=> 2 Oxidized ferredoxin + Pyruvate + CoA (R01196, EC 1.2.7.1, 1.2.7.11). Catalysed by 2-oxoglutarate/2-oxoacid ferredoxin oxidoreductase subunit alpha: Poras_0513, Poras_1318; 2-oxoglutarate/2-oxoacid ferredoxin oxidoreductase subunit beta: Poras_0514, Poras_1317; pyruvate-ferredoxin/flavodoxin oxidoreductase: Poras_0869. Alternatively: Pyruvate + CoA + Oxidized flavodoxin <=> Acetyl-CoA + CO2 + Reduced flavodoxin (R10866, EC 1.2.8.1). Catalysed by pyruvate-ferredoxin/flavodoxin oxidoreductase: Poras_0869.

This pathway is Metabolic pathways - Porphyromonas asaccharolytica.
KEGG pathway pah01100
Class: Pathway map
